phosphatidylcholine biosynthesis II in an organism or community that the file does not name
Subsystem of C_beijerinckii_791 (DriesClose/Validation-PaRMMoSaHN), a genome-scale metabolic model of an organism or community that the file does not name. It holds 6 reactions and 2 genes.

1. CTP:choline-phosphate cytidylyltransferase (rxn01380_c0), EC 2.7.7.15
   CTP + Phosphocholine <-> PPi + CDPcholine  (cytosol)
   Genes: HFBJIN_23835

2. CDP-choline:1,2-diacyl-sn-glycerol cholinephosphotransferase (rxn05971_c0), EC 2.7.8.2, 2.7.8.16
   CDPcholine + 1,2-Diacyl-sn-glycerol -> H+ + CMP + Lecithin  (cytosol)
   Genes: HFBJIN_07560

3. CDP-choline:1-alkyl-2-acetylglycerol cholinephosphotransferase (rxn06652_c0), EC 2.7.8.2, 2.7.8.16
   CDPcholine + 1-Alkyl-2-acetyl-sn-glycerol <-> H+ + CMP + 2-Acetyl-1-alkyl-sn-glycero-3-phosphocholine  (cytosol)
   Genes: HFBJIN_07560

4. rxn07266 (rxn07266_c0), EC 2.7.8.2, 2.7.8.16
   CDPcholine + 1-Alkyl-2-acylglycerol <-> H+ + CMP + 1-Radyl-2-acyl-sn-glycero-3-phosphocholine  (cytosol)
   Genes: HFBJIN_07560

5. CTP:choline-phosphate cytidylyltransferase (rxn01885_c0), EC 2.7.7.15
   CTP + 2-Trimethylaminoethylphosphonate <-> PPi + CMP-2-trimethylaminoethylphosphonate  (cytosol)
   Genes: HFBJIN_23835

6. CMP-N-trimethyl-2-aminoethylphosphonate:1,2-diacylglycerol cholinephosphotransferase (rxn06812_c0), EC 2.7.8.2, 2.7.8.16
   CMP-2-trimethylaminoethylphosphonate + 1,2-Diacyl-sn-glycerol <-> H+ + CMP + Diacylglyceryl-2-trimethylaminoethylphosphonate  (cytosol)
   Genes: HFBJIN_07560

Genes: HFBJIN_23835, HFBJIN_07560